One subsystem of Model Exported from COBRA Toolbox (hongzhonglu/yeast_GEM_multi_omics_analysis), a genome-scale metabolic model of Saccharomyces cerevisiae S288C: 5 reactions and 4 genes.

reaction | equation | compartment | EC | gene rule | PMID
itaconate-CoA ligase (ADP-forming) | ATP + coenzyme A + itaconate <-> ADP + itaconyl-CoA + phosphate | cytoplasm | - | LSC2 and LSC1 | -
spontaneous cis-aconitate(3-) to trans-aconitate | cis-aconitate <-> trans-aconitate | cytoplasm | - | - | -
spontaneous cis-aconitate(3-) to trans-aconitate | cis-aconitate <-> trans-aconitate | cytoplasm | - | - | -
trans-aconitate 3-methyltransferase | S-adenosyl-L-methionine + trans-aconitate -> (2E)-3-(methoxycarbonyl)pent-2-enedioic acid + S-adenosyl-L-homocysteine | cytoplasm | - | TMT1 | -
4-hydroxy-4-methyl-2-oxoglutarate pyruvate-lyase (pyruvate-forming) | 4-hydroxy-4-methyl-2-oxoglutarate <-> 2 pyruvate | cytoplasm | - | YER010C | -

Genes: LSC2, LSC1, TMT1, YER010C

Subsystem: C5-branched dibasic acid metabolism